indole-3-acetate activation II in Arabidopsis thaliana
Subsystem of ARA (lmarmiesse/TIMViz), a genome-scale metabolic model of Arabidopsis thaliana. It holds 7 reactions and 2 genes.

reaction | equation | compartment | EC | gene rule | PMID
RXN-3121 | indole-3-acetyl-β-1-D-glucose -> indole-3-acetyl-β-4-D-glucose | cytosol | - | - | -
RXN-3164 | H2O + indole-3-acetyl-β-4-D-glucose -> H+ + indole-3-acetate + β-D-glucose | cytosol | - | - | -
RXN-3122 | indole-3-acetyl-β-1-D-glucose -> indole-3-acetyl-β-6-D-glucose | cytosol | - | - | -
RXN-3163 | H2O + indole-3-acetyl-β-6-D-glucose -> H+ + indole-3-acetate + β-D-glucose | cytosol | - | - | -
RXN-3165 | indole-3-acetyl-β-1-D-glucose + H2O -> H+ + indole-3-acetate + β-D-glucose | cytosol | - | - | -
RXN-3167 | H2O + 5-O-(indol-3-ylacetyl-myo-inositol) D-galactoside -> β-D-galactose + indol-3-yl-acetyl-myo-inositol | cytosol | - | - | -
RXN-3166 | H2O + indol-3-yl-acetyl-myo-inositol -> H+ + indole-3-acetate + myo-inositol | cytosol | - | (GER1) or (GER2) or (GER2) or (GER2) | -

Genes: GER1, GER2